Cardiolipin Biosynthesis CL(22:6(4Z,7Z,10Z,13Z,16Z,19Z)/20:2(11Z,14Z)/16:0/16:1(9Z)) (SMP0330955)

Organism: Mus musculus
Category: Metabolite Pathway / Metabolic

Description
Cardiolipin (CL) is an important component of the inner mitochondrial membrane where it constitutes about 20% of the total lipid composition. It is essential for the optimal function of numerous enzymes that are involved in mitochondrial energy metabolism (Wikipedia). Cardiolipin biosynthesis occurs mainly in the mitochondria, but there also exists an alternative synthesis route for CDP-diacylglycerol that takes place in the endoplasmic reticulum. This second route may supplement this pathway. All membrane-localized enzymes are coloured dark green in the image. First, dihydroxyacetone phosphate (or glycerone phosphate) from glycolysis is used by the cytosolic enzyme glycerol-3-phosphate dehydrogenase [NAD(+)] to synthesize sn-glycerol 3-phosphate. Second, the mitochondrial outer membrane enzyme glycerol-3-phosphate acyltransferase esterifies an acyl-group to the sn-1 position of sn-glycerol 3-phosphate to form 1-acyl-sn-glycerol 3-phosphate (lysophosphatidic acid or LPA). Third, the enzyme 1-acyl-sn-glycerol-3-phosphate acyltransferase converts LPA into phosphatidic acid (PA or 1,2-diacyl-sn-glycerol 3-phosphate) by esterifying an acyl-group to the sn-2 position of the glycerol backbone. PA is then transferred to the inner mitochondrial membrane to continue cardiolipin synthesis. Fourth, magnesium-dependent phosphatidate cytidylyltransferase catalyzes the conversion of PA into CDP-diacylglycerol. Fifth, CDP-diacylglycerol--glycerol-3-phosphate 3-phosphatidyltransferase synthesizes phosphatidylglycerophosphate (PGP). Sixth, phosphatidylglycerophosphatase and protein-tyrosine phosphatase dephosphorylates PGP to form phosphatidylglycerol (PG). Last, cardiolipin synthase catalyzes the synthesis of cardiolipin by transferring a phosphatidyl group from a second CDP-diacylglycerol to PG. It requires a divalent metal cation cofactor.

References
PMID 3027100, PMID 3755721, PMID 3015943, PMID 1721057, PMID 16682971, PMID 16141072